Cysteine and methionine metabolism in Clostridiales bacterium 41 21 two genomes (metagenomic species pangenome msp_0835)
Subsystem of Gut microbiome atlas model msp_0835, a genome-scale metabolic model of Clostridiales bacterium 41 21 two genomes (metagenomic species pangenome msp_0835). It holds 30 reactions.
The model file names no subsystems; reactions are grouped by the subsystem or pathway that their identifiers have in BiGG, VMH, KEGG or MetaCyc, so a group may be only a fragment of its pathway.

- Acetyl-CoA + L-Serine -> CoA + O-Acetyl-L-serine in the cytosol. serine O-acetyltransferase (EC 2.3.1.30), no gene assigned.
- H2S + O-Acetyl-L-serine -> Acetate + H+ + L-Cysteine in the cytosol. O3-Acetyl-L-serine acetate-lyase (adding hydrogen sulfide) (EC 2.5.1.47, 2.5.1.65, 4.2.99.8), no gene assigned.
- L-Cysteine + O-Acetyl-L-homoserine <-> Acetate + Cystathionine in the cytosol. O-Acetyl-L-homoserine succinate-lyase (adding cysteine) (EC 2.5.1.49, 4.2.99.9), no gene assigned.
- H2O + L-Cysteine -> NH3 + Pyruvate + H2S in the cytosol. L-Cysteine L-homocysteine-lyase (deaminating) (EC 4.1.99.1, 4.4.1.1, 4.4.1.8), no gene assigned.
- H2O + L-Cystine <-> NH3 + Pyruvate + Thiocysteine in the cytosol. L-Cystine Lysteine-lyase (deaminating) (EC 4.4.1.1, 4.4.1.8), no gene assigned.
- H2S + O-Acetyl-L-homoserine -> Acetate + H+ + Homocysteine in the cytosol. O-Acetyl-L-homoserine acetate-lyase (adding methanethiol) (EC 2.5.1.49, 4.2.99.8, 4.2.99.10), no gene assigned.
- 5-Methyltetrahydrofolate + Homocysteine -> L-Methionine + Tetrahydrofolate in the cytosol. 5-Methyltetrahydrofolate:L-homocysteine S-methyltransferase (EC 2.1.1.13, 2.1.1.14), no gene assigned.
- H2O + ATP + L-Methionine <-> Phosphate + PPi + S-Adenosyl-L-methionine in the cytosol. ATP:L-methione S-adenosyltransferase (EC 2.5.1.6), no gene assigned.
- S-Adenosyl-L-methionine + H+ -> CO2 + S-Adenosylmethioninamine in the cytosol. S-Adenosyl-L-methionine carboxy-lyase (EC 4.1.1.50), no gene assigned.
- Putrescine + S-Adenosylmethioninamine -> H+ + 5-Methylthioadenosine + Spermidine in the cytosol. S-Adenosylmethioninamine:putrescine 3-aminopropyltransferase (EC 2.5.1.16), no gene assigned.
- H2O + 5-Methylthioadenosine <-> Adenine + 5-Methylthio-D-ribose in the cytosol. Methylthioadenosine methylthioribohydrolase (EC 3.2.2.16, 3.2.2.9), no gene assigned.
- H2O + S-Adenosyl-homocysteine <-> Adenine + S-Ribosylhomocysteine in the cytosol. S-Adenosyl-L-homocysteine homocysteinylribohydrolase (EC 3.2.2.9), no gene assigned.
- Phosphate + H+ + 5-Methylthioadenosine <-> Adenine + methylthioribose-1-phosphate in the cytosol. 5'-Methylthioadenosine:orthophosphate (EC 2.4.2.28), no gene assigned.
- methylthioribose-1-phosphate <-> methylthioribulose-1-phosphate in the cytosol. 5-Methylthio-5-deoxy-D-ribose-1-phosphate ketol-isomerase (EC 5.3.1.23), no gene assigned.
- methylthioribulose-1-phosphate -> H2O + 2,3-diketo5-methylthio-1-phosphopentane in the cytosol. S-Methyl-5-thio-D-ribulose-1-phosphate hydro-lyase (EC 4.2.1.109), no gene assigned.
- 2,3-diketo5-methylthio-1-phosphopentane <-> H+ + 2-Hydroxy-3-keto-5-methylthiopentenyl-1-phosphate in the cytosol. 2,3-diketo-5-methylthiopentyl-1-phosphate enolase (EC 3.1.3.77), no gene assigned.
- H2O + 2-Hydroxy-3-keto-5-methylthiopentenyl-1-phosphate -> Phosphate + H+ + 1,2-dihydroxy-3-keto-5-methylthiopentene in the cytosol. 2-hydroxy-3-keto-5-methylthiopentenyl-1-phosphate phophatase (EC 3.1.3.77), no gene assigned.
- O2 + 1,2-dihydroxy-3-keto-5-methylthiopentene -> Formate + H+ + 4-methylthio 2-oxobutyrate in the cytosol. 1,2-dihydroxy-5-(methylthio)pent-1-en-3-one:oxygen oxidoreductase (EC 1.13.11.54), no gene assigned.
- L-Glutamate + 4-methylthio 2-oxobutyrate <-> 2-Oxoglutarate + L-Methionine in the cytosol. 2-keto-4-methylthiobutyrate transamination (EC 2.6.1.5, 2.6.1.57), no gene assigned.
- S-Adenosyl-L-methionine + DNA cytosine -> S-Adenosyl-homocysteine + H+ + DNA 5-methylcytosine in the cytosol. S-Adenosyl-L-methionine:DNA (cytosine-5-)-methyltransferase (EC 2.1.1.37), no gene assigned.
- 5-Methyltetrahydropteroyltri-L-glutamate + Homocysteine -> L-Methionine + Tetrahydropteroyltri-L-glutamate in the cytosol. 5-Methyltetrahydropteroyltri-L-glutamate:L-homocysteine (EC 2.1.1.14), no gene assigned.
- H2S + O-Succinyl-L-homoserine -> Succinate + H+ + Homocysteine in the cytosol. O-Succinyl-L-homoserine succinate-lyase (adding cysteine) (EC 2.5.1.48, 4.2.99.9, 2.5.1.-), no gene assigned.
- O2 + L-Cysteine -> H+ + 3-Sulfinoalanine in the cytosol. L-Cysteine:oxygen oxidoreductase (EC 1.13.11.20), no gene assigned.
- Acetyl-CoA + L-Homoserine -> CoA + O-Acetyl-L-homoserine in the cytosol. Acetyl-CoA:L-homoserine O-acetyltransferase (EC 2.3.1.31), no gene assigned.
- H2S2O3 + O-Acetyl-L-homoserine + trdrd -> Acetate + Sulfite + Homocysteine + trdox in the cytosol. O-Acetyl-L-homoserine acetate-lyase (adding methanethiol) (EC 2.5.1.49), no gene assigned.
- Succinyl-CoA + L-Homoserine -> CoA + O-Succinyl-L-homoserine in the cytosol. Succinyl-CoA:L-homoserine O-succinyltransferase (EC 2.3.1.46), no gene assigned.
- H2O + O-Succinyl-L-homoserine -> NH3 + Succinate + H+ + 2-Oxobutyrate in the cytosol. O-Succinyl-L-homoserine succinate-lyase (adding cysteine) (EC 2.5.1.48, 4.2.99.9), no gene assigned.
- NADH + H+ + Mercaptopyruvate -> NAD + 3-Mercaptolactate in the cytosol. 3-Mercaptolactate:NAD+ oxidoreductase (EC 1.1.1.27), no gene assigned.
- NADH + H+ + 3-Sulfopyruvate -> NAD + (2R)-3-Sulfolactate in the cytosol. (R)-2-hydroxyacid:NAD+ oxidoreductase (EC 1.1.1.272), no gene assigned.
- H2O + L-Cysteate -> NH3 + Pyruvate + Sulfite in the cytosol. L-cysteate bisulfite-lyase (deaminating) (EC 4.4.1.25), no gene assigned.